A KEGG organism pathway
Organism: Methanothermobacter sp. EMTCatA1 (Prokaryotes > Archaea > Methanobacteriota > Methanothermobacter)
Derived from the reference map by orthology, which does not show that the pathway is active here.

## Genes
- mutS2 (tca_01708): Endonuclease MutS2 [K07456]
- uvrD1 (tca_00435): ATP-dependent DNA helicase UvrD1 [K03657; EC 5.6.2.4]
- pcrA (tca_00482): ATP-dependent DNA helicase PcrA [K03657; EC 5.6.2.4]
- tca_00148: hypothetical protein [K07462; EC 3.1.-.-]
- tca_01373: hypothetical protein [K07462; EC 3.1.-.-]
- tca_01266: hypothetical protein [K04802]
- tca_01338: hypothetical protein [K07466]
- ligB (tca_01529): DNA ligase B [K10747; EC 6.5.1.1, 6.5.1.6, 6.5.1.7]

The pathway described above: Mismatch repair - Methanothermobacter sp. EMTCatA1
KEGG pathway mete03430
Class: Genetic Information Processing > Replication and repair

DNA mismatch repair (MMR) is a highly conserved biological pathway that plays a key role in maintaining genomic stability. MMR corrects DNA mismatches generated during DNA replication, thereby preventing mutations from becoming permanent in dividing cells. MMR also suppresses homologous recombination and was recently shown to play a role in DNA damage signaling. Defects in MMR are associated with genome-wide instability, predisposition to certain types of cancer including HNPCC, resistance to certain chemotherapeutic agents, and abnormalities in meiosis and sterility in mammalian systems. The Escherichia coli MMR pathway has been extensively studied and is well characterized. In E. coli, the mismatch-activated MutS-MutL-ATP complex licenses MutH to incise the nearest unmethylated GATC sequence. UvrD and an exonuclease generate a gap. This gap is filled by pol III and DNA ligase. The GATC sites are then methylated by Dam. Several human MMR proteins have been identified based on their homology to E. coli MMR proteins. These include human homologs of MutS and MutL. Although E. coli MutS and MutL proteins are homodimers, human MutS and MutL homologs are heterodimers. The role of hemimethylated dGATC sites as a signal for strand discrimination is not conserved from E. coli to human. Human MMR is presumed to be nick-directed in vivo, and is thought to discriminate daughter and template strands using a strand-specific nick.
